One subsystem of PR_LR_Cellulose (itsamit/BovineGut), a genome-scale metabolic model of an organism or community that the file does not name: 3 reactions and 3 genes.
The model file names no subsystems; reactions are grouped by the subsystem or pathway that their identifiers have in BiGG, VMH, KEGG or MetaCyc, so a group may be only a fragment of its pathway.

reaction | equation | compartment | EC | gene rule | PMID
4-hydroxy-5-phenyltetrahydro-1,3-oxazin-2-one:NAD+ oxidoreductase | 4-Hydroxy-5-phenyltetrahydro-1,3-oxazin-2-one + NAD <-> 5-Phenyl-1,3-oxazinane-2,4-dione + NADH + H+ | c0lr | 1.1.1.1 | fig|6666666.1104740.peg.1532 or fig|6666666.1104740.peg.1872 or fig|6666666.1104740.peg.721 | -
alcophosphamide:NAD+ oxidoreductase | Aldophosphamide + NADH + H+ <-> Alcophosphamide + NAD | c0lr | 1.1.1.1 | fig|6666666.1104740.peg.721 or fig|6666666.1104740.peg.1872 or fig|6666666.1104740.peg.1532 | -
2-phenyl-1,3-propanediol monocarbamate:NAD+ oxidoreductase | 2-Phenyl-1,3-propanediol monocarbamate + NAD <-> 3-Carbamoyl-2-phenylpropionaldehyde + NADH + H+ | c0lr | 1.1.1.1 | fig|6666666.1104740.peg.1532 or fig|6666666.1104740.peg.1872 or fig|6666666.1104740.peg.721 | -

Genes: fig|6666666.1104740.peg.1532, fig|6666666.1104740.peg.1872, fig|6666666.1104740.peg.721

Subsystem: Drug metabolism - cytochrome P450